One subsystem of SRR9222462.asm1 (Gibbons-Lab/2021_microbiome_course_data), a genome-scale metabolic model of an organism or community that the file does not name: 15 reactions and 17 genes.
The model file names no subsystems; reactions are grouped by the subsystem or pathway that their identifiers have in BiGG, VMH, KEGG or MetaCyc, so a group may be only a fragment of its pathway.

1. Acetate kinase, EC 2.7.2.1, 2.7.2.15
   Acetate + ATP ⇌ Acetyl phosphate + ADP  (cytosol)
   Genes: k141_23_35

2. Phosphotransacetylase, EC 2.3.1.8
   Acetyl-CoA + Phosphate ⇌ Acetyl phosphate + CoA  (cytosol)
   Genes: k141_103_79 or k141_123_2

3. Alcohol dehydrogenase (L-lactaldehyde), EC 1.1.1.21, 1.1.1.6, 1.1.1.78
   L-Lactaldehyde + NAD+ ⇌ H+ + Methylglyoxal + NADH  (cytosol)
   Genes: k141_103_4

4. Aldose reductase (acetol)
   Acetol cytosol + H+ + NADPH → (S)-Propane-1,2-diol + NADP+  (cytosol)
   Genes: k141_74_58

5. L LACD
   2 Ferricytochrome c C42H52FeN8O6S2 + L-Lactate → 2 Ferrocytochrome c C42H53FeN8O6S2 + Pyruvate  (cytosol)
   Genes: k141_60_19

6. D-lactate dehydrogenase, EC 1.1.1.28
   D-Lactate + NAD+ ⇌ H+ + NADH + Pyruvate  (cytosol)
   Genes: k141_66_106

7. Pyruvate formate lyase, EC 2.3.1.54
   CoA + Pyruvate → Acetyl-CoA + Formate  (cytosol)
   Genes: k141_74_55 or k141_74_56 or (k141_74_55 and k141_74_56)

8. Acetaldehyde dehydrogenase (acetylating), EC 1.2.1.10
   Acetaldehyde + CoA + NAD+ ⇌ Acetyl-CoA + H+ + NADH  (cytosol)
   Genes: k141_170_6 or k141_74_58

9. Pyruvate flavodoxin oxidoreductase, EC 1.2.7.-, 1.2.7.1
   CoA + Flavodoxin (oxidized) - obsolete + H+ + Pyruvate → Acetyl-CoA + CO2 + Flavodoxin (reduced) - obsolete  (cytosol)
   Genes: k141_106_65

10. Lactate racemase, EC 5.1.2.1
   L-Lactate ⇌ D-Lactate  (cytosol)

11. Sodium transport out via ABC system, EC 3.6.3.15, 3.6.3.7
   ATP [cytosol] + H2O [cytosol] + Sodium [cytosol] → ADP [cytosol] + H+ [cytosol] + Sodium [extracellular space] + Phosphate [cytosol]
   Genes: k141_95_153

12. Oxaloacetate decarboxylase, EC 1.1.1.38, 1.1.1.40, 4.1.1.3
   H+ + Oxaloacetate → CO2 + Pyruvate  (cytosol)
   Genes: k141_123_2 or k141_50_71 or (k141_29_20 and k141_95_10)

13. Oxaloacetate decarboxylase sodium pump
   H+ [cytosol] + 2 Sodium [cytosol] + Oxaloacetate [cytosol] → CO2 [cytosol] + 2 Sodium [periplasm] + Pyruvate [cytosol]
   Genes: k141_29_20 and k141_95_10

14. Alcohol dehydrogenase  reverse rxn  acetaldehyde   ethanol, EC 1.1.1.1, 1.1.1.71
   Acetaldehyde + H+ + NADH ⇌ Ethanol + NAD+  (cytosol)
   Genes: k141_129_19 or k141_66_9

15. Alcohol dehydrogenase (ethanol), EC 1.1.1.1, 1.1.1.71
   Ethanol + NAD+ ⇌ Acetaldehyde + H+ + NADH  (cytosol)
   Genes: k141_129_19 or k141_170_6 or k141_66_9 or k141_74_58

Genes: k141_170_6, k141_74_58, k141_23_35, k141_103_4, k141_129_19, k141_66_9, k141_66_106, k141_60_19, k141_95_153, k141_123_2, k141_50_71, k141_29_20, k141_95_10, k141_74_55, k141_74_56, k141_106_65, k141_103_79

Subsystem: Pyruvate metabolism